AGORA 1.03 Bifidobacterium bifidum S17: genome-scale metabolic model of Bifidobacterium bifidum S17
AGORA reconstructs the metabolism of human gut microbes semi-automatically (Magnusdottir et al. 2017, PMID 27893703).

The model has 1040 reactions, 941 metabolites and 502 genes. Metabolites by compartment: cytosol 804, extracellular space 137.

Subsystems (reactions, genes):
- Exchange/demand reaction: 150, 110
- Transport, extracellular: 125, 47
- Glycerophospholipid metabolism: 118, 11
- Fatty acid synthesis: 75, 7
- Nucleotide interconversion: 55, 20
- Cell wall biosynthesis: 31, 18
- Lipopolysaccharide biosynthesis: 30, 2
- Glycolysis/gluconeogenesis: 26, 20
- Folate metabolism: 26, 16
- Valine, leucine, and isoleucine metabolism: 21, 11
- Peptide metabolism: 18, 3
- NAD metabolism: 17, 13
- Methionine and cysteine metabolism: 16, 12
- Citric acid cycle: 16, 7
- Glycine, serine, alanine, and threonine metabolism: 15, 15
- Ubiquinone and other terpenoid-quinone biosynthesis: 15, 2
- O-Glycan degradation: 15, 0
- Pyruvate metabolism: 13, 12
- Terpenoid backbone biosynthesis: 13, 8
- Purine synthesis: 12, 10
- Histidine metabolism: 12, 11
- Pentose phosphate pathway: 12, 10
- Arginine and proline metabolism: 11, 19
- Thiamine metabolism: 11, 8
- Pyrimidine synthesis: 11, 17
- Phenylalanine metabolism: 11, 11
- Aminosugar metabolism: 10, 14
- Tryptophan metabolism: 9, 7
- Lysine metabolism: 9, 9
- Vitamin B12 metabolism: 8, 0
- Vitamin B6 metabolism: 7, 6
- CoA synthesis: 7, 6
- Glyoxylate and dicarboxylate metabolism: 7, 3
- Urea cycle: 6, 4
- Alanine and aspartate metabolism: 6, 15
- Starch and sucrose metabolism: 6, 3
- Pyrimidine catabolism: 6, 2
- Vitamin B2 metabolism: 6, 6
- Galactose metabolism: 6, 10
- Glutamate metabolism: 5, 6
- Purine catabolism: 4, 6
- Propanoate metabolism: 4, 8
- Nucleotide salvage pathway: 4, 3
- Plant polysaccharide degradation: 4, 1
- Bile acid metabolism: 4, 1
- Pentose and glucuronate interconversions: 3, 4
- Reactions with no subsystem: 3, 9
- Oxidative phosphorylation: 3, 2
- Fructose and mannose metabolism: 3, 2
- Heme synthesis: 3, 0
- Tyrosine metabolism: 3, 2
- Inositol phosphate metabolism: 3, 1
- Unassigned: 3, 2
- beta-Alanine metabolism: 2, 1
- Butanoate metabolism: 2, 3
- Fatty acid oxidation: 2, 0
- Glutathione metabolism: 2, 3
- Biotin metabolism: 2, 3
- Cholesterol metabolism: 2, 1
- Nucleotide sugar metabolism: 2, 4
- Aminobenzoate degradation: 1, 1
- Benzoate degradation: 1, 2
- tRNA Charging: 1, 1
- Tetrahydrobiopterin metabolism: 1, 1
- Miscellaneous: 1, 1
- Lipoate metabolism: 1, 1
- ROS detoxification: 1, 1
- Others: 1, 1
- Sulfur metabolism: 1, 1

Biomass reaction biomass345: 0.0030965 10-Formyltetrahydrofolate + 0.0030965 2-Demethylmenaquinone 8 + 0.0030965 5-Methyltetrahydrofolate + 0.0030965 acyl carrier protein + 0.025011 Peptidoglycan polymer (n subunits) + 0.0030965 Adenosylcobalamin + 0.42793 L-alanine + 0.0030965 S-Adenosyl-L-methionine + 0.2467 L-argininium(1+) + 0.20083 L-asparagine + 0.20083 L-aspartate(1-) + 40.1102 ATP + 0.0030965 calcium(2+) + 0.0030965 Chloride + 0.010648 cardiolipin (tetraoctadecanoyl, n-C18:0) + 0.010648 cardiolipin (14-methyl-hexadecanoyl, anteiso-C17) + 0.010648 cardiolipin (15-methyl-hexadecanoyl, iso-C17) + 0.0030965 Coenzyme A + 0.0030965 Co2+ + 0.025011 core oligosaccharide lipid A + 0.084104 CTP + 0.0030965 Cu2+ + 0.076146 L-cysteine + 0.016021 dATP + 0.016021 dCTP + 0.016021 dGTP + DNA replication + 0.016021 dTTP + 0.0030965 Flavin adenine dinucleotide oxidized + 0.0030965 Fe2+ + 0.0030965 Fe3+ + 0.21909 L-glutamine + 0.21909 L-glutamate(1-) + 0.50987 Glycine + 0.0030965 Reduced glutathione + 0.13541 GTP + 35.5403 Water + 0.079264 L-histidine + 0.2418 L-isoleucine + 0.0030965 potassium + 0.37539 L-leucine + 0.28544 L-lysinium(1+) + 0.1278 L-methionine + 0.0030965 magnesium + 0.0030965 Mn2+ + 0.0030965 Menaquinone 8 + 0.0030965 Nicotinamide adenine dinucleotide + 0.0030965 Nicotinamide adenine dinucleotide phosphate + 0.010648 phosphatidylethanolamine (dioctadecanoyl, n-C18:0) + 0.010648 Phosphatidylethanolamine (14-methyl-hexadecanoyl, anteiso-C17) + 0.010648 Phosphatidylethanolamine (15-methyl-hexadecanoyl, iso-C17) + 0.010648 Phosphatidylglycerol (dioctadecanoyl, n-C18:0) + 0.010648 Phosphatidylglycerol (14-methyl-hexadecanoyl, anteiso-C17) + 0.010648 Phosphatidylglycerol (15-methyl-hexadecanoyl, iso-C17) + 0.15452 L-phenylalanine + 0.0030965 Protoheme + 0.18435 L-proline + Protein biosynthesis + 0.0030965 Putrescine + 0.0030965 Pyridoxal 5-phosphate + 0.0030965 Ubiquinone-8 + 0.0030965 Riboflavin + RNA transcription + 0.17946 L-serine + 0.0030965 Siroheme + 0.0030965 sulfate + 0.0030965 Spermidine + 0.0030965 5,6,7,8-Tetrahydrofolate + 0.0030965 Thiamine diphosphate + 0.21107 L-threonine + 0.047202 L-tryptophan + 0.12068 L-tyrosine + 0.025011 Undecaprenyl diphosphate + 0.090832 UTP + 0.35223 L-valine + 0.0030965 Zinc => 0.025011 Peptidoglycan polymer (n-1 subunits) + 40 ADP + 0.0030965 apoprotein + Produced biomass + 0.0030965 Cobinamide + 0.0030965 5,6-Dimethylbenzimidazole + 40 proton + 39.9969 hydrogenphosphate + 0.4846 Diphosphate